Peptidoglycan biosynthesis in Lactiplantibacillus plantarum
Subsystem of Lactobacillus plantarum strain ATCC 8014 (Tjmoutinho/Lactobacillus), a genome-scale metabolic model of Lactiplantibacillus plantarum. It holds 7 reactions and 5 genes.
The model file names no subsystems; reactions are grouped by the subsystem or pathway that their identifiers have in BiGG, VMH, KEGG or MetaCyc, so a group may be only a fragment of its pathway.

- ATP + L-Lysine + UDP-N-acetylmuramoyl-L-alanyl-D-glutamate ⇌ ADP + Phosphate + H+ + UDP-N-acetylmuramoyl-L-alanyl-D-glutamyl-L-lysine in the cytosol. UDP-N-acetylmuramoyl-L-alanyl-D-glutamate:L-lysine gamma-ligase (ADP-forming) (EC 6.3.2.7), encoded by 1590_._619_._peg_._1389.
- H2O + Bactoprenyl diphosphate → Phosphate + 2 H+ + Undecaprenylphosphate in the cytosol. Undecaprenyl-diphosphate phosphohydrolase (EC 3.6.1.27), encoded by 1590_._619_._peg_._2895.
- Undecaprenylphosphate + UDPMurAc(oyl-L-Ala-D-gamma-Glu-L-Lys-D-Ala-D-Ala) ⇌ UMP + MurAc(oyl-L-Ala-D-gamma-Glu-L-Lys-D-Ala-D-Ala)-diphospho- undecaprenol in the cytosol. UDPMurAc(oyl-L-Ala-D-gamma-Glu-L-Lys-D-Ala-D-Ala):undecaprenyl-phosphate phospho-N-acetylmuramoyl-pentapeptide-transferase (EC 2.7.8.13), encoded by 1590_._619_._peg_._1940.
- Undecaprenylphosphate + UDP-N-acetylmuramoyl-L-alanyl-D-glutamyl-6-carboxy-L-lysyl-D-alanyl- D-alanine ⇌ UMP + Undecaprenyl-diphospho-N-acetylmuramoyl-L-alanyl-D-glutamyl-meso-2-6-diaminopimeloyl-D-alanyl-D-alanine in the cytosol. UDP-N-acetylmuramoyl-L-alanyl-gamma-D-glutamyl-meso-2,6-diaminopimeloyl-D-alanyl-D-alanine:undecaprenyl-phosphate phospho-N-acetylmuramoyl-pentapeptide-transferase (EC 2.7.8.13), encoded by 1590_._619_._peg_._1940.
- UDP-N-acetylglucosamine + Undecaprenyl-diphospho-N-acetylmuramoyl-L-alanyl-D-glutamyl-meso-2-6-diaminopimeloyl-D-alanyl-D-alanine ⇌ UDP + Undecaprenyl-diphospho-N-acetylmuramoyl--N-acetylglucosamine-L-ala-D-glu-meso-2-6-diaminopimeloyl-D-ala-D-ala in the cytosol. UDP-N-acetyl-D-glucosamine:undecaprenyl-diphospho-N-acetylmuramoyl-L-alanyl-gamma-D-glutamyl-meso-2,6-diaminopimeloyl-D-alanyl-D-alanine 4-beta-N-acetylglucosaminlytransferase (EC 2.4.1.227), encoded by 1590_._619_._peg_._1938.
- UDP-N-acetylglucosamine + MurAc(oyl-L-Ala-D-gamma-Glu-L-Lys-D-Ala-D-Ala)-diphospho- undecaprenol ⇌ UDP + Undecaprenyl-diphospho-N-acetylmuramoyl-(N-acetylglucosamine)-L-alanyl-gamma-D-glutamyl-L-lysyl-D-alanyl-D-alanine in the cytosol. UDP-N-acetyl-D-glucosamine:N-acetyl-alpha-D-muramyl(oyl-L-Ala-gamma-D-Glu-L-Lys-D-Ala-D-Ala)-diphosphoundecaprenol 4-beta-N-acetylglucosaminlytransferase (EC 2.4.1.227), encoded by 1590_._619_._peg_._1938.
- ATP + NH3 + Undecaprenyl-diphospho-N-acetylmuramoyl-(N-acetylglucosamine)-L-alanyl-gamma-D-glutamyl-L-lysyl-D-alanyl-D-alanine → ADP + Phosphate + H+ + Undecaprenyl-diphospho-N-acetylmuramoyl-(N-acetylglucosamine)-L-alanyl-D-isoglutaminyl-L-lysyl-D-alanyl-D-alanine in the cytosol. Undecaprenyl-diphospho-N-acetylmuramoyl-(N-acetylglucosamine)-L-alanyl-gamma-D-glutamyl-L-lysyl-D-alanyl-D-alanine:ammonia ligase (ADP-forming) (EC 6.3.5.-), encoded by 1590_._619_._peg_._1399.

Genes: 1590_._619_._peg_._1938, 1590_._619_._peg_._1940, 1590_._619_._peg_._1389, 1590_._619_._peg_._1399, 1590_._619_._peg_._2895